A KEGG organism pathway
Organism: Yersinia pseudotuberculosis IP 32953 (serotype I) (Prokaryotes > Bacteria > Enterobacteria > Yersinia)
Genes are placed on KEGG's reference pathway by orthology. The organism may not use every step.

Interactions and regulation (reference wiring, genes placed by orthology):
* Key: -> activation, -| inhibition, => induced expression, =| repressed expression, --- binding, -+- dissociation, ..> indirect effect, -/- lost interaction, ... state change.
* C18G peptide -> phoQ
* phoQ -> phoP
* phoP => YPTB1622 [pagP]; pmrH; pmrF; pmrI; pmrJ; pmrK; pmrL; pmrM
* YPTB3814 [prtC] -| LL-37
* basS -> basR
* basR => pmrH; pmrF; pmrI; pmrJ; pmrK; pmrL; pmrM; YPTB2291 [eptA]
* sapA --- sapB
* sapD --- sapB
* sapF --- sapC
* cutF -> cpxA
* cpxA -> cpxR
* cpxR => YPTB0422 [amiABC]/YPTB3022 [amiABC]; YPTB2308 [ldtA_B_C_E]; htrA; dsbA; ppiA
* acrA/YPTB0491 [acrA]/YPTB3307 [acrA] --- acrB/YPTB0492 [acrB]/YPTB3306 [acrB]
* the complex of acrA/YPTB0491 [acrA]/YPTB3307 [acrA] + acrB/YPTB0492 [acrB]/YPTB3306 [acrB] --- hasF/YPTB3438 [tolC]
* lpxA -> KDO2-lipid A

Genes:
* phoQ (YPTB2435): sensor protein kinase [K07637; EC 2.7.13.3]
* phoP (YPTB2434): response regulator protein [K07660]
* yhjW (YPTB3848): putative membrane protein [K12975; EC 2.7.8.42]
* YPTB1622: putative exported protein [K12973; EC 2.3.1.251]
* pmrH (YPTB2330): conserved hypothteical protein [K07806; EC 2.6.1.87]
* pmrF (YPTB2329): probable glycosyl transferase [K10012; EC 2.4.2.53]
* pmrI (YPTB2328): probable formyl transferase [K10011; EC 2.1.2.13, 1.1.1.305]
* pmrJ (YPTB2327): conserved hypothetical protein [K13014; EC 3.5.1.-]
* pmrK (YPTB2326): dolichyl-phosphate-mannose-protein mannosyltransferase-family... [K07264; EC 2.4.2.43]
* pmrL (YPTB2325): putative membrane protein [K12962]
* pmrM (YPTB2324): putative membrane protein [K12963]
* basS (YPTB0468): two-component system sensor protein [K07643; EC 2.7.13.3]
* basR (YPTB0469): two-component system response regulator [K07771]
* YPTB2291: putative membrane protein [K03760; EC 2.7.8.43]
* sapA (YPTB2272): ABC transporter, periplasmic peptide binding protein sapA [K19226]
* sapB (YPTB2273): ABC peptide transporter, permease subunit sapB [K19227]
* sapC (YPTB2274): ABC peptide transporter, permease subunit sapC [K19228]
* sapD (YPTB2275): ABC peptide transporter, ATP-binding subunit sapD [K19229]
* sapF (YPTB2276): ABC peptide transporter, ATP-binding subunit sapF [K19230]
* YPTB3814: metalloprotease [K01406; EC 3.4.24.40]
* cutF (YPTB2979): putative copper homeostasis lipoprotein [K06079]
* cpxA (YPTB0069): two component sensor kinase [K07640; EC 2.7.13.3]
* cpxR (YPTB0070): two component system response regulatory protein [K07662]
* YPTB0422: putative N-acetylmuramoyl-L-alanine amidase-family protein [K01448; EC 3.5.1.28]
* YPTB3022: N-acetylmuramoyl-L-alanine amidase AmiC precursor [K01448; EC 3.5.1.28]
* YPTB2308: conserved hypothetical protein [K19236]
* htrA (YPTB0749): periplasmic serine protease Do, heat shock protein [K04771; EC 3.4.21.107]
* dsbA (YPTB0017): secreted thiol:disulfide interchange protein DsbA [K03673; EC 1.8.4.15]
* ppiA (YPTB3734): peptidyl-prolyl cis-trans isomerase [K03767; EC 5.2.1.8]
* YPTB0491: multidrug efflux protein, membrane fusion (MFP) family [K03585]
* acrA (YPTB0984): acridine efflux pump, membrane fusion (MFP/HlyD) family protein [K03585]
* YPTB3307: HlyD family drug efflux protein [K03585]
* YPTB0492: multidrug efflux protein, RND family [K18138]
* acrB (YPTB0983): RND family, acridine/multidrug efflux pump [K18138]
* YPTB3306: RND family drug efflux pump [K18138]
* hasF (YPTB3400): ABC-transporter outer membrane efflux component [K12340]
* YPTB3438: Possible Outer Membrane Factor (OMF) Family efflux porin [K12340]
* lpxA (YPTB2991): acyl-[acyl-carrier-protein]--UDP-N-acetylglucosamine O-acyl... [K00677; EC 2.3.1.129]

Name of this pathway: Cationic antimicrobial peptide (CAMP) resistance - Yersinia pseudotuberculosis IP 32953 (serotype I)
KEGG pathway yps01503
Class: Human Diseases > Drug resistance: antimicrobial
